One subsystem of Lactobacillus brevis strain BSO 310 (Tjmoutinho/Lactobacillus), a genome-scale metabolic model of Levilactobacillus brevis: 9 reactions and 9 genes.
The model file names no subsystems; reactions are grouped by the subsystem or pathway that their identifiers have in BiGG, VMH, KEGG or MetaCyc, so a group may be only a fragment of its pathway.

reaction | equation | compartment | EC | gene rule | PMID
Serine-phosphoethanolamine ethanolaminephosphohydrolase | H2O + Serine phosphoethanolamine ⇌ L-Serine + H+ + Phosphoethanolamine | cytosol | 3.1.4.13 | 1580__SBML_DOTZSBML_DOT__peg_._417 | -
CTP:ethanolamine-phosphate cytidylyltransferase | CTP + Phosphoethanolamine ⇌ PPi + CDPethanolamine | cytosol | 2.7.7.14 | 1580__SBML_DOTZSBML_DOT__peg_._2143 | -
sn-Glycero-3-phosphocholine glycerophosphohydrolase | H2O + Glycerophosphocholine → H+ + Glycerol-3-phosphate + Choline | cytosol | 3.1.4.2, 3.1.4.46 | 1580__SBML_DOTZSBML_DOT__peg_._1442 or 1580__SBML_DOTZSBML_DOT__peg_._1557 or 1580__SBML_DOTZSBML_DOT__peg_._75 | -
sn-Glycerol-3-phosphate:NADP+ 2-oxidoreductase | NADP + Glycerol-3-phosphate ⇌ NADPH + H+ + Glycerone-phosphate | cytosol | 1.1.1.94 | 1580__SBML_DOTZSBML_DOT__peg_._994 or 1580__SBML_DOTZSBML_DOT__peg_._994 | -
sn-Glycerol-3-phosphate:NAD+ 2-oxidoreductase | NAD + Glycerol-3-phosphate ⇌ NADH + H+ + Glycerone-phosphate | cytosol | 1.1.1.8, 1.1.1.94 | 1580__SBML_DOTZSBML_DOT__peg_._994 or 1580__SBML_DOTZSBML_DOT__peg_._994 | -
sn-Glycero-3-phosphoethanolamine glycerophosphohydrolase | H2O + Glycerophosphoethanolamine ⇌ H+ + Glycerol-3-phosphate + Aminoethanol | cytosol | 3.1.4.2, 3.1.4.46 | 1580__SBML_DOTZSBML_DOT__peg_._1442 or 1580__SBML_DOTZSBML_DOT__peg_._1557 or 1580__SBML_DOTZSBML_DOT__peg_._75 | -
CTP:sn-glycerol-3-phosphate cytidylyltransferase | CTP + Glycerol-3-phosphate ⇌ PPi + CDPglycerol | cytosol | 2.7.7.39 | 1580__SBML_DOTZSBML_DOT__peg_._721 | -
ethanolamine ammonia-lyase (acetaldehyde-forming) | Aminoethanol ⇌ NH3 + Acetaldehyde | cytosol | 4.3.1.7 | 1580__SBML_DOTZSBML_DOT__peg_._1450 | -
ATP:choline phosphotransferase | ATP + Choline ⇌ ADP + H+ + Phosphocholine | cytosol | 2.7.1.32 | 1580__SBML_DOTZSBML_DOT__peg_._1796 | -

Genes: 1580__SBML_DOTZSBML_DOT__peg_._1450, 1580__SBML_DOTZSBML_DOT__peg_._994, 1580__SBML_DOTZSBML_DOT__peg_._417, 1580__SBML_DOTZSBML_DOT__peg_._1442, 1580__SBML_DOTZSBML_DOT__peg_._1557, 1580__SBML_DOTZSBML_DOT__peg_._75, 1580__SBML_DOTZSBML_DOT__peg_._2143, 1580__SBML_DOTZSBML_DOT__peg_._1796, 1580__SBML_DOTZSBML_DOT__peg_._721

Subsystem: Glycerophospholipid metabolism